One subsystem of SRR9220417.asm1 (Gibbons-Lab/2021_microbiome_course_data), a genome-scale metabolic model of an organism or community that the file does not name: 6 reactions.
The model file names no subsystems; reactions are grouped by the subsystem or pathway that their identifiers have in BiGG, VMH, KEGG or MetaCyc, so a group may be only a fragment of its pathway.

1. Release of biotin across the basolatral membrane
   Biotin [cytosol] <-> Biotin [extracellular space]

2. D23APt
   2,3-diaminopropionate [extracellular space] -> 2,3-diaminopropionate [cytosol]

3. DH23t
   2,3-Dihydroxybenzoate [cytosol] + H+ [cytosol] -> 2,3-dihydroxybenzoate [extracellular space]

4. IBTOLt
   Isobutanol [cytosol] -> Isobutanol [extracellular space]

5. Thiamine transprot (passive - red blood cell)
   Thiamin [extracellular space] <-> Thiamin [cytosol]

6. Succinate transport via diffusion
   Succinate [extracellular space] <-> Succinate [cytosol]

Subsystem: Transport of unknown mechanism